Cardiolipin Biosynthesis CL(a-13:0/i-15:0/20:0/25:0) (SMP0396088)

Organism: Homo sapiens
Category: Metabolite Pathway / Metabolic

Summary:
Cardiolipin (CL) is an important component of the inner mitochondrial membrane where it constitutes about 20% of the total lipid composition. It is essential for the optimal function of numerous enzymes that are involved in mitochondrial energy metabolism (Wikipedia). Cardiolipin biosynthesis occurs mainly in the mitochondria, but there also exists an alternative synthesis route for CDP-diacylglycerol that takes place in the endoplasmic reticulum. This second route may supplement this pathway. All membrane-localized enzymes are coloured dark green in the image. First, dihydroxyacetone phosphate (or glycerone phosphate) from glycolysis is used by the cytosolic enzyme glycerol-3-phosphate dehydrogenase [NAD(+)] to synthesize sn-glycerol 3-phosphate. Second, the mitochondrial outer membrane enzyme glycerol-3-phosphate acyltransferase esterifies an acyl-group to the sn-1 position of sn-glycerol 3-phosphate to form 1-acyl-sn-glycerol 3-phosphate (lysophosphatidic acid or LPA). Third, the enzyme 1-acyl-sn-glycerol-3-phosphate acyltransferase converts LPA into phosphatidic acid (PA or 1,2-diacyl-sn-glycerol 3-phosphate) by esterifying an acyl-group to the sn-2 position of the glycerol backbone. PA is then transferred to the inner mitochondrial membrane to continue cardiolipin synthesis. Fourth, magnesium-dependent phosphatidate cytidylyltransferase catalyzes the conversion of PA into CDP-diacylglycerol. Fifth, CDP-diacylglycerol--glycerol-3-phosphate 3-phosphatidyltransferase synthesizes phosphatidylglycerophosphate (PGP). Sixth, phosphatidylglycerophosphatase and protein-tyrosine phosphatase dephosphorylates PGP to form phosphatidylglycerol (PG). Last, cardiolipin synthase catalyzes the synthesis of cardiolipin by transferring a phosphatidyl group from a second CDP-diacylglycerol to PG. It requires a divalent metal cation cofactor.

Reactions among these elements:
1. Dihydroxyacetone phosphate + NADH => Glycerol 3-phosphate + NAD; catalysed by Glycerol-3-phosphate dehydrogenase [NAD(+)], cytoplasmic (GPD1)
2. Anteisotridecanoyl-CoA + Glycerol 3-phosphate => Coenzyme A + LysoPA(a-13:0/0:0); catalysed by Glycerol-3-phosphate acyltransferase (GPAM)
3. LysoPA(a-13:0/0:0) + Isopentadecanoyl-CoA => PA(a-13:0/i-15:0) + Coenzyme A; catalysed by 1-Acyl-sn-glycerol-3-phosphate acyltransferase epsilon (AGPAT5)
4. Cytidine triphosphate + PA(a-13:0/i-15:0) => Pyrophosphate + CDP-DG(a-13:0/i-15:0); catalysed by Phosphatidate cytidylyltransferase 2 (CDS2)
5. CDP-DG(a-13:0/i-15:0) + Glycerol 3-phosphate => PGP(a-13:0/i-15:0) + Cytidine monophosphate; catalysed by CDP-diacylglycerol--glycerol-3-phosphate 3-phosphatidyltransferase, mitochondrial (PGS1)

Proteins:
Glycerol-3-phosphate dehydrogenase [NAD(+)], cytoplasmic (GPD1, P21695); 1-Acyl-sn-glycerol-3-phosphate acyltransferase epsilon (AGPAT5, Q9NUQ2); Phosphatidate cytidylyltransferase 2 (CDS2, O95674); CDP-diacylglycerol--glycerol-3-phosphate 3-phosphatidyltransferase, mitochondrial (PGS1, Q32NB8); Phosphatidylglycerophosphatase and protein-tyrosine phosphatase 1 (PTPMT1, Q8WUK0); Cardiolipin synthase (CRLS1, Q9UJA2); Glycerol-3-phosphate acyltransferase

Genes in the diagram:
GPAM

Metabolites:
Anteisotridecanoyl-CoA; CDP-DG(20:0/25:0); CDP-DG(a-13:0/i-15:0); Coenzyme A; Cytidine monophosphate; Cytidine triphosphate; Dihydroxyacetone phosphate; Glycerol 3-phosphate; Hydrogen Ion; Isopentadecanoyl-CoA; LysoPA(a-13:0/0:0); NAD; NADH; PA(a-13:0/i-15:0); PG(16:0/16:0); PGP(a-13:0/i-15:0); Phosphate; Pyrophosphate; Water

References:
PMID 16678169, PMID 21173190, PMID 22409430, PMID 18238778, PMID 24549054, PMID 7772607, PMID 14702039, PMID 17974005